Cardiolipin Biosynthesis CL(14:0/20:5(5Z,8Z,11Z,14Z,17Z)/16:1(9Z)/20:5(5Z,8Z,11Z,14Z,17Z)) (SMP0202282)

Organism: Homo sapiens
Category: Metabolite Pathway / Metabolic

Description:
Cardiolipin (CL) is an important component of the inner mitochondrial membrane where it constitutes about 20% of the total lipid composition. It is essential for the optimal function of numerous enzymes that are involved in mitochondrial energy metabolism (Wikipedia). Cardiolipin biosynthesis occurs mainly in the mitochondria, but there also exists an alternative synthesis route for CDP-diacylglycerol that takes place in the endoplasmic reticulum. This second route may supplement this pathway. All membrane-localized enzymes are coloured dark green in the image. First, dihydroxyacetone phosphate (or glycerone phosphate) from glycolysis is used by the cytosolic enzyme glycerol-3-phosphate dehydrogenase [NAD(+)] to synthesize sn-glycerol 3-phosphate. Second, the mitochondrial outer membrane enzyme glycerol-3-phosphate acyltransferase esterifies an acyl-group to the sn-1 position of sn-glycerol 3-phosphate to form 1-acyl-sn-glycerol 3-phosphate (lysophosphatidic acid or LPA). Third, the enzyme 1-acyl-sn-glycerol-3-phosphate acyltransferase converts LPA into phosphatidic acid (PA or 1,2-diacyl-sn-glycerol 3-phosphate) by esterifying an acyl-group to the sn-2 position of the glycerol backbone. PA is then transferred to the inner mitochondrial membrane to continue cardiolipin synthesis. Fourth, magnesium-dependent phosphatidate cytidylyltransferase catalyzes the conversion of PA into CDP-diacylglycerol. Fifth, CDP-diacylglycerol--glycerol-3-phosphate 3-phosphatidyltransferase synthesizes phosphatidylglycerophosphate (PGP). Sixth, phosphatidylglycerophosphatase and protein-tyrosine phosphatase dephosphorylates PGP to form phosphatidylglycerol (PG). Last, cardiolipin synthase catalyzes the synthesis of cardiolipin by transferring a phosphatidyl group from a second CDP-diacylglycerol to PG. It requires a divalent metal cation cofactor.

Reactions among these elements:
1. Dihydroxyacetone phosphate + NADH => Glycerol 3-phosphate + NAD; enzyme: Glycerol-3-phosphate dehydrogenase [NAD(+)], cytoplasmic (GPD1)
2. CDP-DG(14:0/20:5(5Z,8Z,11Z,14Z,17Z)) + Glycerol 3-phosphate => PGP(14:0/20:5(5Z,8Z,11Z,14Z,17Z)) + Cytidine monophosphate; enzyme: CDP-diacylglycerol--glycerol-3-phosphate 3-phosphatidyltransferase, mitochondrial
3. Tetradecanoyl-CoA  + Glycerol 3-phosphate => Coenzyme A + LysoPA(14:0/0:0); enzyme: Glycerol-3-phosphate acyltransferase (GPAM), glycerol-3-phosphate acyltransferase
4. LysoPA(14:0/0:0) + Eicosapentaenoyl-CoA => Coenzyme A + PA(14:0/20:5(5Z,8Z,11Z,14Z,17Z)); enzyme: 1-Acyl-sn-glycerol-3-phosphate acyltransferase epsilon

Proteins:
Glycerol-3-phosphate dehydrogenase [NAD(+)], cytoplasmic (GPD1, P21695); 1-Acyl-sn-glycerol-3-phosphate acyltransferase epsilon (AGPAT5, Q9NUQ2); Phosphatidate cytidylyltransferase 2 (CDS2, O95674); CDP-diacylglycerol--glycerol-3-phosphate 3-phosphatidyltransferase, mitochondrial (PGS1, Q32NB8); Phosphatidylglycerophosphatase and protein-tyrosine phosphatase 1 (PTPMT1, Q8WUK0); Cardiolipin synthase (CRLS1, Q9UJA2); Glycerol-3-phosphate acyltransferase

Genes in the diagram:
GPAM

Metabolites:
CDP-DG(14:0/20:5(5Z,8Z,11Z,14Z,17Z)); CDP-DG(16:1(9Z)/20:5(5Z,8Z,11Z,14Z,17Z)); Coenzyme A; Cytidine monophosphate; Cytidine triphosphate; Dihydroxyacetone phosphate; Eicosapentaenoyl-CoA; Glycerol 3-phosphate; Hydrogen Ion; LysoPA(14:0/0:0); NAD; NADH; PA(14:0/20:5(5Z,8Z,11Z,14Z,17Z)); PG(16:0/16:0); PGP(14:0/20:5(5Z,8Z,11Z,14Z,17Z)); Phosphate; Pyrophosphate; Tetradecanoyl-CoA ; Water

References:
PMID 16678169, PMID 21173190, PMID 22409430, PMID 16460752, PMID 24549054, PMID 7772607, PMID 14702039, PMID 17974005